One subsystem of iML1515_TGECKO (SchubertP/DeleteriousGenes), a genome-scale metabolic model of Escherichia coli str. K-12 substr. MG1655: 2194 reactions and 6 genes (part 6 of 16).

697. Ethanesulfonate transport via diffusion (extracellular to periplasm) (iso4)
   Ethanesulfonate [extracellular space] + 0.188196 Outer membrane porin C [extracellular space] → Ethanesulfonate [periplasm] + flux forward coupling for R_ETHSO3tex [cytosol]
   Genes: ompC

698. Ethanesulfonate transport via diffusion (extracellular to periplasm) (rev) (iso4)
   Ethanesulfonate [periplasm] + 0.188196 Outer membrane porin C [extracellular space] → Ethanesulfonate [extracellular space] + flux reverse coupling for R_ETHSO3tex [cytosol]
   Genes: ompC

699. Butanesulfonate transport via diffusion (extracellular to periplasm) (iso1)
   Butanesulfonate [extracellular space] + 0.712857 Outer membrane porin PhoE [extracellular space] → Butanesulfonate [periplasm] + flux forward coupling for R_BUTSO3tex [cytosol]
   Genes: phoE

700. Butanesulfonate transport via diffusion (extracellular to periplasm) (rev) (iso1)
   Butanesulfonate [periplasm] + 0.712857 Outer membrane porin PhoE [extracellular space] → Butanesulfonate [extracellular space] + flux reverse coupling for R_BUTSO3tex [cytosol]
   Genes: phoE

701. Butanesulfonate transport via diffusion (extracellular to periplasm) (iso2)
   Butanesulfonate [extracellular space] + 0.183371 Outer membrane porin F [extracellular space] → Butanesulfonate [periplasm] + flux forward coupling for R_BUTSO3tex [cytosol]
   Genes: ompF

702. Butanesulfonate transport via diffusion (extracellular to periplasm) (rev) (iso2)
   Butanesulfonate [periplasm] + 0.183371 Outer membrane porin F [extracellular space] → Butanesulfonate [extracellular space] + flux reverse coupling for R_BUTSO3tex [cytosol]
   Genes: ompF

703. Butanesulfonate transport via diffusion (extracellular to periplasm) (iso3)
   Butanesulfonate [extracellular space] + 0.587179 Outer membrane porin N [extracellular space] → Butanesulfonate [periplasm] + flux forward coupling for R_BUTSO3tex [cytosol]
   Genes: ompN

704. Butanesulfonate transport via diffusion (extracellular to periplasm) (rev) (iso3)
   Butanesulfonate [periplasm] + 0.587179 Outer membrane porin N [extracellular space] → Butanesulfonate [extracellular space] + flux reverse coupling for R_BUTSO3tex [cytosol]
   Genes: ompN

705. Butanesulfonate transport via diffusion (extracellular to periplasm) (iso4)
   Butanesulfonate [extracellular space] + 0.188196 Outer membrane porin C [extracellular space] → Butanesulfonate [periplasm] + flux forward coupling for R_BUTSO3tex [cytosol]
   Genes: ompC

706. Butanesulfonate transport via diffusion (extracellular to periplasm) (rev) (iso4)
   Butanesulfonate [periplasm] + 0.188196 Outer membrane porin C [extracellular space] → Butanesulfonate [extracellular space] + flux reverse coupling for R_BUTSO3tex [cytosol]
   Genes: ompC

707. Lipoate transport via diffusion (extracellular to periplasm) (iso1)
   Lipoate [extracellular space] + 0.712857 Outer membrane porin PhoE [extracellular space] → Lipoate [periplasm] + flux forward coupling for R_LIPOtex [cytosol]
   Genes: phoE

708. Lipoate transport via diffusion (extracellular to periplasm) (rev) (iso1)
   Lipoate [periplasm] + 0.712857 Outer membrane porin PhoE [extracellular space] → Lipoate [extracellular space] + flux reverse coupling for R_LIPOtex [cytosol]
   Genes: phoE

709. Lipoate transport via diffusion (extracellular to periplasm) (iso2)
   Lipoate [extracellular space] + 0.136289 Outer membrane porin F [extracellular space] → Lipoate [periplasm] + flux forward coupling for R_LIPOtex [cytosol]
   Genes: ompF

710. Lipoate transport via diffusion (extracellular to periplasm) (rev) (iso2)
   Lipoate [periplasm] + 0.136289 Outer membrane porin F [extracellular space] → Lipoate [extracellular space] + flux reverse coupling for R_LIPOtex [cytosol]
   Genes: ompF

711. Lipoate transport via diffusion (extracellular to periplasm) (iso3)
   Lipoate [extracellular space] + 0.587179 Outer membrane porin N [extracellular space] → Lipoate [periplasm] + flux forward coupling for R_LIPOtex [cytosol]
   Genes: ompN

712. Lipoate transport via diffusion (extracellular to periplasm) (rev) (iso3)
   Lipoate [periplasm] + 0.587179 Outer membrane porin N [extracellular space] → Lipoate [extracellular space] + flux reverse coupling for R_LIPOtex [cytosol]
   Genes: ompN

713. Lipoate transport via diffusion (extracellular to periplasm) (iso4)
   Lipoate [extracellular space] + 0.134426 Outer membrane porin C [extracellular space] → Lipoate [periplasm] + flux forward coupling for R_LIPOtex [cytosol]
   Genes: ompC

714. Lipoate transport via diffusion (extracellular to periplasm) (rev) (iso4)
   Lipoate [periplasm] + 0.134426 Outer membrane porin C [extracellular space] → Lipoate [extracellular space] + flux reverse coupling for R_LIPOtex [cytosol]
   Genes: ompC

715. L-valine transport via diffusion (extracellular to periplasm) (iso1)
   L-Valine [extracellular space] + 0.712857 Outer membrane porin PhoE [extracellular space] → L-Valine [periplasm] + flux forward coupling for R_VALtex [cytosol]
   Genes: phoE

716. L-valine transport via diffusion (extracellular to periplasm) (rev) (iso1)
   L-Valine [periplasm] + 0.712857 Outer membrane porin PhoE [extracellular space] → L-Valine [extracellular space] + flux reverse coupling for R_VALtex [cytosol]
   Genes: phoE

717. L-valine transport via diffusion (extracellular to periplasm) (iso2)
   L-Valine [extracellular space] + 0.136289 Outer membrane porin F [extracellular space] → L-Valine [periplasm] + flux forward coupling for R_VALtex [cytosol]
   Genes: ompF

718. L-valine transport via diffusion (extracellular to periplasm) (rev) (iso2)
   L-Valine [periplasm] + 0.136289 Outer membrane porin F [extracellular space] → L-Valine [extracellular space] + flux reverse coupling for R_VALtex [cytosol]
   Genes: ompF

719. L-valine transport via diffusion (extracellular to periplasm) (iso3)
   L-Valine [extracellular space] + 0.587179 Outer membrane porin N [extracellular space] → L-Valine [periplasm] + flux forward coupling for R_VALtex [cytosol]
   Genes: ompN

720. L-valine transport via diffusion (extracellular to periplasm) (rev) (iso3)
   L-Valine [periplasm] + 0.587179 Outer membrane porin N [extracellular space] → L-Valine [extracellular space] + flux reverse coupling for R_VALtex [cytosol]
   Genes: ompN

721. L-valine transport via diffusion (extracellular to periplasm) (iso4)
   L-Valine [extracellular space] + 0.134426 Outer membrane porin C [extracellular space] → L-Valine [periplasm] + flux forward coupling for R_VALtex [cytosol]
   Genes: ompC

722. L-valine transport via diffusion (extracellular to periplasm) (rev) (iso4)
   L-Valine [periplasm] + 0.134426 Outer membrane porin C [extracellular space] → L-Valine [extracellular space] + flux reverse coupling for R_VALtex [cytosol]
   Genes: ompC

723. Xanthine transport via diffusion (extracellular to periplasm) (iso1)
   Xanthine [extracellular space] + 0.712857 Outer membrane porin PhoE [extracellular space] → Xanthine [periplasm] + flux forward coupling for R_XANtex [cytosol]
   Genes: phoE

724. Xanthine transport via diffusion (extracellular to periplasm) (rev) (iso1)
   Xanthine [periplasm] + 0.712857 Outer membrane porin PhoE [extracellular space] → Xanthine [extracellular space] + flux reverse coupling for R_XANtex [cytosol]
   Genes: phoE

725. Xanthine transport via diffusion (extracellular to periplasm) (iso2)
   Xanthine [extracellular space] + 0.136289 Outer membrane porin F [extracellular space] → Xanthine [periplasm] + flux forward coupling for R_XANtex [cytosol]
   Genes: ompF

726. Xanthine transport via diffusion (extracellular to periplasm) (rev) (iso2)
   Xanthine [periplasm] + 0.136289 Outer membrane porin F [extracellular space] → Xanthine [extracellular space] + flux reverse coupling for R_XANtex [cytosol]
   Genes: ompF

727. Xanthine transport via diffusion (extracellular to periplasm) (iso3)
   Xanthine [extracellular space] + 0.587179 Outer membrane porin N [extracellular space] → Xanthine [periplasm] + flux forward coupling for R_XANtex [cytosol]
   Genes: ompN

728. Xanthine transport via diffusion (extracellular to periplasm) (rev) (iso3)
   Xanthine [periplasm] + 0.587179 Outer membrane porin N [extracellular space] → Xanthine [extracellular space] + flux reverse coupling for R_XANtex [cytosol]
   Genes: ompN

729. Xanthine transport via diffusion (extracellular to periplasm) (iso4)
   Xanthine [extracellular space] + 0.134426 Outer membrane porin C [extracellular space] → Xanthine [periplasm] + flux forward coupling for R_XANtex [cytosol]
   Genes: ompC

730. Xanthine transport via diffusion (extracellular to periplasm) (rev) (iso4)
   Xanthine [periplasm] + 0.134426 Outer membrane porin C [extracellular space] → Xanthine [extracellular space] + flux reverse coupling for R_XANtex [cytosol]
   Genes: ompC

731. D-xylose transport via diffusion (extracellular to periplasm) (iso1)
   D-Xylose [extracellular space] + 0.712857 Outer membrane porin PhoE [extracellular space] → D-Xylose [periplasm] + flux forward coupling for R_XYLtex [cytosol]
   Genes: phoE

732. D-xylose transport via diffusion (extracellular to periplasm) (rev) (iso1)
   D-Xylose [periplasm] + 0.712857 Outer membrane porin PhoE [extracellular space] → D-Xylose [extracellular space] + flux reverse coupling for R_XYLtex [cytosol]
   Genes: phoE

733. D-xylose transport via diffusion (extracellular to periplasm) (iso2)
   D-Xylose [extracellular space] + 0.136289 Outer membrane porin F [extracellular space] → D-Xylose [periplasm] + flux forward coupling for R_XYLtex [cytosol]
   Genes: ompF

734. D-xylose transport via diffusion (extracellular to periplasm) (rev) (iso2)
   D-Xylose [periplasm] + 0.136289 Outer membrane porin F [extracellular space] → D-Xylose [extracellular space] + flux reverse coupling for R_XYLtex [cytosol]
   Genes: ompF

735. D-xylose transport via diffusion (extracellular to periplasm) (iso3)
   D-Xylose [extracellular space] + 0.587179 Outer membrane porin N [extracellular space] → D-Xylose [periplasm] + flux forward coupling for R_XYLtex [cytosol]
   Genes: ompN

736. D-xylose transport via diffusion (extracellular to periplasm) (rev) (iso3)
   D-Xylose [periplasm] + 0.587179 Outer membrane porin N [extracellular space] → D-Xylose [extracellular space] + flux reverse coupling for R_XYLtex [cytosol]
   Genes: ompN

737. D-xylose transport via diffusion (extracellular to periplasm) (iso4)
   D-Xylose [extracellular space] + 0.134426 Outer membrane porin C [extracellular space] → D-Xylose [periplasm] + flux forward coupling for R_XYLtex [cytosol]
   Genes: ompC

738. D-xylose transport via diffusion (extracellular to periplasm) (rev) (iso4)
   D-Xylose [periplasm] + 0.134426 Outer membrane porin C [extracellular space] → D-Xylose [extracellular space] + flux reverse coupling for R_XYLtex [cytosol]
   Genes: ompC

739. 3-phenylpropionate transport via diffusion (extracellular to periplasm) (iso1)
   Phenylpropanoate [extracellular space] + 0.712857 Outer membrane porin PhoE [extracellular space] → Phenylpropanoate [periplasm] + flux forward coupling for R_PPPNtex [cytosol]
   Genes: phoE

740. 3-phenylpropionate transport via diffusion (extracellular to periplasm) (rev) (iso1)
   Phenylpropanoate [periplasm] + 0.712857 Outer membrane porin PhoE [extracellular space] → Phenylpropanoate [extracellular space] + flux reverse coupling for R_PPPNtex [cytosol]
   Genes: phoE

741. 3-phenylpropionate transport via diffusion (extracellular to periplasm) (iso2)
   Phenylpropanoate [extracellular space] + 0.183371 Outer membrane porin F [extracellular space] → Phenylpropanoate [periplasm] + flux forward coupling for R_PPPNtex [cytosol]
   Genes: ompF

742. 3-phenylpropionate transport via diffusion (extracellular to periplasm) (rev) (iso2)
   Phenylpropanoate [periplasm] + 0.183371 Outer membrane porin F [extracellular space] → Phenylpropanoate [extracellular space] + flux reverse coupling for R_PPPNtex [cytosol]
   Genes: ompF

743. 3-phenylpropionate transport via diffusion (extracellular to periplasm) (iso3)
   Phenylpropanoate [extracellular space] + 0.587179 Outer membrane porin N [extracellular space] → Phenylpropanoate [periplasm] + flux forward coupling for R_PPPNtex [cytosol]
   Genes: ompN

744. 3-phenylpropionate transport via diffusion (extracellular to periplasm) (rev) (iso3)
   Phenylpropanoate [periplasm] + 0.587179 Outer membrane porin N [extracellular space] → Phenylpropanoate [extracellular space] + flux reverse coupling for R_PPPNtex [cytosol]
   Genes: ompN

745. 3-phenylpropionate transport via diffusion (extracellular to periplasm) (iso4)
   Phenylpropanoate [extracellular space] + 0.188196 Outer membrane porin C [extracellular space] → Phenylpropanoate [periplasm] + flux forward coupling for R_PPPNtex [cytosol]
   Genes: ompC

746. 3-phenylpropionate transport via diffusion (extracellular to periplasm) (rev) (iso4)
   Phenylpropanoate [periplasm] + 0.188196 Outer membrane porin C [extracellular space] → Phenylpropanoate [extracellular space] + flux reverse coupling for R_PPPNtex [cytosol]
   Genes: ompC

747. 4-aminobutyrate transport via diffusion (extracellular to periplasm) (iso1)
   4-Aminobutanoate [extracellular space] + 0.712857 Outer membrane porin PhoE [extracellular space] → 4-Aminobutanoate [periplasm] + flux forward coupling for R_ABUTtex [cytosol]
   Genes: phoE

748. 4-aminobutyrate transport via diffusion (extracellular to periplasm) (rev) (iso1)
   4-Aminobutanoate [periplasm] + 0.712857 Outer membrane porin PhoE [extracellular space] → 4-Aminobutanoate [extracellular space] + flux reverse coupling for R_ABUTtex [cytosol]
   Genes: phoE

749. 4-aminobutyrate transport via diffusion (extracellular to periplasm) (iso2)
   4-Aminobutanoate [extracellular space] + 0.136289 Outer membrane porin F [extracellular space] → 4-Aminobutanoate [periplasm] + flux forward coupling for R_ABUTtex [cytosol]
   Genes: ompF

750. 4-aminobutyrate transport via diffusion (extracellular to periplasm) (rev) (iso2)
   4-Aminobutanoate [periplasm] + 0.136289 Outer membrane porin F [extracellular space] → 4-Aminobutanoate [extracellular space] + flux reverse coupling for R_ABUTtex [cytosol]
   Genes: ompF

751. 4-aminobutyrate transport via diffusion (extracellular to periplasm) (iso3)
   4-Aminobutanoate [extracellular space] + 0.587179 Outer membrane porin N [extracellular space] → 4-Aminobutanoate [periplasm] + flux forward coupling for R_ABUTtex [cytosol]
   Genes: ompN

752. 4-aminobutyrate transport via diffusion (extracellular to periplasm) (rev) (iso3)
   4-Aminobutanoate [periplasm] + 0.587179 Outer membrane porin N [extracellular space] → 4-Aminobutanoate [extracellular space] + flux reverse coupling for R_ABUTtex [cytosol]
   Genes: ompN

753. 4-aminobutyrate transport via diffusion (extracellular to periplasm) (iso4)
   4-Aminobutanoate [extracellular space] + 0.134426 Outer membrane porin C [extracellular space] → 4-Aminobutanoate [periplasm] + flux forward coupling for R_ABUTtex [cytosol]
   Genes: ompC

754. 4-aminobutyrate transport via diffusion (extracellular to periplasm) (rev) (iso4)
   4-Aminobutanoate [periplasm] + 0.134426 Outer membrane porin C [extracellular space] → 4-Aminobutanoate [extracellular space] + flux reverse coupling for R_ABUTtex [cytosol]
   Genes: ompC

755. Phosphonate transport via diffusion (extracellular to periplasm) (iso1)
   Phosphonate [extracellular space] + 0.712857 Outer membrane porin PhoE [extracellular space] → Phosphonate [periplasm]
   Genes: phoE

756. Phosphonate transport via diffusion (extracellular to periplasm) (iso1) (rev)
   Phosphonate [periplasm] + 0.712857 Outer membrane porin PhoE [extracellular space] → Phosphonate [extracellular space]
   Genes: phoE

757. Phosphonate transport via diffusion (extracellular to periplasm) (iso2)
   Phosphonate [extracellular space] + 0.183371 Outer membrane porin F [extracellular space] → Phosphonate [periplasm]
   Genes: ompF

758. Phosphonate transport via diffusion (extracellular to periplasm) (iso2) (rev)
   Phosphonate [periplasm] + 0.183371 Outer membrane porin F [extracellular space] → Phosphonate [extracellular space]
   Genes: ompF

759. Phosphonate transport via diffusion (extracellular to periplasm) (iso3)
   Phosphonate [extracellular space] + 0.587179 Outer membrane porin N [extracellular space] → Phosphonate [periplasm]
   Genes: ompN

760. Phosphonate transport via diffusion (extracellular to periplasm) (iso3) (rev)
   Phosphonate [periplasm] + 0.587179 Outer membrane porin N [extracellular space] → Phosphonate [extracellular space]
   Genes: ompN

761. Phosphonate transport via diffusion (extracellular to periplasm) (iso4)
   Phosphonate [extracellular space] + 0.188196 Outer membrane porin C [extracellular space] → Phosphonate [periplasm]
   Genes: ompC

762. Phosphonate transport via diffusion (extracellular to periplasm) (iso4) (rev)
   Phosphonate [periplasm] + 0.188196 Outer membrane porin C [extracellular space] → Phosphonate [extracellular space]
   Genes: ompC

763. Beta D-galactose transport via diffusion (extracellular to periplasm) (iso1)
   Beta D-Galactose [extracellular space] + 0.712857 Outer membrane porin PhoE [extracellular space] → Beta D-Galactose [periplasm] + flux forward coupling for R_GALBDtex [cytosol]
   Genes: phoE

764. Beta D-galactose transport via diffusion (extracellular to periplasm) (rev) (iso1)
   Beta D-Galactose [periplasm] + 0.712857 Outer membrane porin PhoE [extracellular space] → Beta D-Galactose [extracellular space] + flux reverse coupling for R_GALBDtex [cytosol]
   Genes: phoE

765. Beta D-galactose transport via diffusion (extracellular to periplasm) (iso2)
   Beta D-Galactose [extracellular space] + 0.136289 Outer membrane porin F [extracellular space] → Beta D-Galactose [periplasm] + flux forward coupling for R_GALBDtex [cytosol]
   Genes: ompF

766. Beta D-galactose transport via diffusion (extracellular to periplasm) (rev) (iso2)
   Beta D-Galactose [periplasm] + 0.136289 Outer membrane porin F [extracellular space] → Beta D-Galactose [extracellular space] + flux reverse coupling for R_GALBDtex [cytosol]
   Genes: ompF

767. Beta D-galactose transport via diffusion (extracellular to periplasm) (iso3)
   Beta D-Galactose [extracellular space] + 0.587179 Outer membrane porin N [extracellular space] → Beta D-Galactose [periplasm] + flux forward coupling for R_GALBDtex [cytosol]
   Genes: ompN

768. Beta D-galactose transport via diffusion (extracellular to periplasm) (rev) (iso3)
   Beta D-Galactose [periplasm] + 0.587179 Outer membrane porin N [extracellular space] → Beta D-Galactose [extracellular space] + flux reverse coupling for R_GALBDtex [cytosol]
   Genes: ompN

769. Beta D-galactose transport via diffusion (extracellular to periplasm) (iso4)
   Beta D-Galactose [extracellular space] + 0.134426 Outer membrane porin C [extracellular space] → Beta D-Galactose [periplasm] + flux forward coupling for R_GALBDtex [cytosol]
   Genes: ompC

770. Beta D-galactose transport via diffusion (extracellular to periplasm) (rev) (iso4)
   Beta D-Galactose [periplasm] + 0.134426 Outer membrane porin C [extracellular space] → Beta D-Galactose [extracellular space] + flux reverse coupling for R_GALBDtex [cytosol]
   Genes: ompC

771. Putrescine transport via diffusion (extracellular to periplasm) (iso1)
   Putrescine [extracellular space] + 0.712857 Outer membrane porin PhoE [extracellular space] → Putrescine [periplasm] + flux forward coupling for R_PTRCtex [cytosol]
   Genes: phoE

772. Putrescine transport via diffusion (extracellular to periplasm) (rev) (iso1)
   Putrescine [periplasm] + 0.712857 Outer membrane porin PhoE [extracellular space] → Putrescine [extracellular space] + flux reverse coupling for R_PTRCtex [cytosol]
   Genes: phoE

773. Putrescine transport via diffusion (extracellular to periplasm) (iso2)
   Putrescine [extracellular space] + 0.183371 Outer membrane porin F [extracellular space] → Putrescine [periplasm] + flux forward coupling for R_PTRCtex [cytosol]
   Genes: ompF

774. Putrescine transport via diffusion (extracellular to periplasm) (rev) (iso2)
   Putrescine [periplasm] + 0.183371 Outer membrane porin F [extracellular space] → Putrescine [extracellular space] + flux reverse coupling for R_PTRCtex [cytosol]
   Genes: ompF

775. Putrescine transport via diffusion (extracellular to periplasm) (iso3)
   Putrescine [extracellular space] + 0.587179 Outer membrane porin N [extracellular space] → Putrescine [periplasm] + flux forward coupling for R_PTRCtex [cytosol]
   Genes: ompN

776. Putrescine transport via diffusion (extracellular to periplasm) (rev) (iso3)
   Putrescine [periplasm] + 0.587179 Outer membrane porin N [extracellular space] → Putrescine [extracellular space] + flux reverse coupling for R_PTRCtex [cytosol]
   Genes: ompN

777. Putrescine transport via diffusion (extracellular to periplasm) (iso4)
   Putrescine [extracellular space] + 0.188196 Outer membrane porin C [extracellular space] → Putrescine [periplasm] + flux forward coupling for R_PTRCtex [cytosol]
   Genes: ompC

778. Putrescine transport via diffusion (extracellular to periplasm) (rev) (iso4)
   Putrescine [periplasm] + 0.188196 Outer membrane porin C [extracellular space] → Putrescine [extracellular space] + flux reverse coupling for R_PTRCtex [cytosol]
   Genes: ompC

779. Pyruvate transport via diffusion (extracellular to periplasm) (iso1)
   Pyruvate [extracellular space] + 0.712857 Outer membrane porin PhoE [extracellular space] → Pyruvate [periplasm] + flux forward coupling for R_PYRtex [cytosol]
   Genes: phoE

780. Pyruvate transport via diffusion (extracellular to periplasm) (rev) (iso1)
   Pyruvate [periplasm] + 0.712857 Outer membrane porin PhoE [extracellular space] → Pyruvate [extracellular space] + flux reverse coupling for R_PYRtex [cytosol]
   Genes: phoE

781. Pyruvate transport via diffusion (extracellular to periplasm) (iso2)
   Pyruvate [extracellular space] + 0.183371 Outer membrane porin F [extracellular space] → Pyruvate [periplasm] + flux forward coupling for R_PYRtex [cytosol]
   Genes: ompF

782. Pyruvate transport via diffusion (extracellular to periplasm) (rev) (iso2)
   Pyruvate [periplasm] + 0.183371 Outer membrane porin F [extracellular space] → Pyruvate [extracellular space] + flux reverse coupling for R_PYRtex [cytosol]
   Genes: ompF

783. Pyruvate transport via diffusion (extracellular to periplasm) (iso3)
   Pyruvate [extracellular space] + 0.587179 Outer membrane porin N [extracellular space] → Pyruvate [periplasm] + flux forward coupling for R_PYRtex [cytosol]
   Genes: ompN

784. Pyruvate transport via diffusion (extracellular to periplasm) (rev) (iso3)
   Pyruvate [periplasm] + 0.587179 Outer membrane porin N [extracellular space] → Pyruvate [extracellular space] + flux reverse coupling for R_PYRtex [cytosol]
   Genes: ompN

785. Pyruvate transport via diffusion (extracellular to periplasm) (iso4)
   Pyruvate [extracellular space] + 0.188196 Outer membrane porin C [extracellular space] → Pyruvate [periplasm] + flux forward coupling for R_PYRtex [cytosol]
   Genes: ompC

786. Pyruvate transport via diffusion (extracellular to periplasm) (rev) (iso4)
   Pyruvate [periplasm] + 0.188196 Outer membrane porin C [extracellular space] → Pyruvate [extracellular space] + flux reverse coupling for R_PYRtex [cytosol]
   Genes: ompC

787. Sulfoaceate transport via diffusion (extracellular to periplasm) (iso1)
   Sulfoacetate [extracellular space] + 0.712857 Outer membrane porin PhoE [extracellular space] → Sulfoacetate [periplasm] + flux forward coupling for R_SULFACtex [cytosol]
   Genes: phoE

788. Sulfoaceate transport via diffusion (extracellular to periplasm) (rev) (iso1)
   Sulfoacetate [periplasm] + 0.712857 Outer membrane porin PhoE [extracellular space] → Sulfoacetate [extracellular space] + flux reverse coupling for R_SULFACtex [cytosol]
   Genes: phoE

789. Sulfoaceate transport via diffusion (extracellular to periplasm) (iso2)
   Sulfoacetate [extracellular space] + 0.183371 Outer membrane porin F [extracellular space] → Sulfoacetate [periplasm] + flux forward coupling for R_SULFACtex [cytosol]
   Genes: ompF

790. Sulfoaceate transport via diffusion (extracellular to periplasm) (rev) (iso2)
   Sulfoacetate [periplasm] + 0.183371 Outer membrane porin F [extracellular space] → Sulfoacetate [extracellular space] + flux reverse coupling for R_SULFACtex [cytosol]
   Genes: ompF

791. Sulfoaceate transport via diffusion (extracellular to periplasm) (iso3)
   Sulfoacetate [extracellular space] + 0.587179 Outer membrane porin N [extracellular space] → Sulfoacetate [periplasm] + flux forward coupling for R_SULFACtex [cytosol]
   Genes: ompN

792. Sulfoaceate transport via diffusion (extracellular to periplasm) (rev) (iso3)
   Sulfoacetate [periplasm] + 0.587179 Outer membrane porin N [extracellular space] → Sulfoacetate [extracellular space] + flux reverse coupling for R_SULFACtex [cytosol]
   Genes: ompN

793. Sulfoaceate transport via diffusion (extracellular to periplasm) (iso4)
   Sulfoacetate [extracellular space] + 0.188196 Outer membrane porin C [extracellular space] → Sulfoacetate [periplasm] + flux forward coupling for R_SULFACtex [cytosol]
   Genes: ompC

794. Sulfoaceate transport via diffusion (extracellular to periplasm) (rev) (iso4)
   Sulfoacetate [periplasm] + 0.188196 Outer membrane porin C [extracellular space] → Sulfoacetate [extracellular space] + flux reverse coupling for R_SULFACtex [cytosol]
   Genes: ompC

795. D-serine transport via diffusion (extracellular to periplasm) (iso1)
   D-Serine [extracellular space] + 0.712857 Outer membrane porin PhoE [extracellular space] → D-Serine [periplasm] + flux forward coupling for R_DSERtex [cytosol]
   Genes: phoE

796. D-serine transport via diffusion (extracellular to periplasm) (rev) (iso1)
   D-Serine [periplasm] + 0.712857 Outer membrane porin PhoE [extracellular space] → D-Serine [extracellular space] + flux reverse coupling for R_DSERtex [cytosol]
   Genes: phoE

797. D-serine transport via diffusion (extracellular to periplasm) (iso2)
   D-Serine [extracellular space] + 0.136289 Outer membrane porin F [extracellular space] → D-Serine [periplasm] + flux forward coupling for R_DSERtex [cytosol]
   Genes: ompF

798. D-serine transport via diffusion (extracellular to periplasm) (rev) (iso2)
   D-Serine [periplasm] + 0.136289 Outer membrane porin F [extracellular space] → D-Serine [extracellular space] + flux reverse coupling for R_DSERtex [cytosol]
   Genes: ompF

799. D-serine transport via diffusion (extracellular to periplasm) (iso3)
   D-Serine [extracellular space] + 0.587179 Outer membrane porin N [extracellular space] → D-Serine [periplasm] + flux forward coupling for R_DSERtex [cytosol]
   Genes: ompN

800. D-serine transport via diffusion (extracellular to periplasm) (rev) (iso3)
   D-Serine [periplasm] + 0.587179 Outer membrane porin N [extracellular space] → D-Serine [extracellular space] + flux reverse coupling for R_DSERtex [cytosol]
   Genes: ompN

801. D-serine transport via diffusion (extracellular to periplasm) (iso4)
   D-Serine [extracellular space] + 0.134426 Outer membrane porin C [extracellular space] → D-Serine [periplasm] + flux forward coupling for R_DSERtex [cytosol]
   Genes: ompC

802. D-serine transport via diffusion (extracellular to periplasm) (rev) (iso4)
   D-Serine [periplasm] + 0.134426 Outer membrane porin C [extracellular space] → D-Serine [extracellular space] + flux reverse coupling for R_DSERtex [cytosol]
   Genes: ompC

803. L-serine transport via diffusion (extracellular to periplasm) (iso1)
   L-Serine [extracellular space] + 0.712857 Outer membrane porin PhoE [extracellular space] → L-Serine [periplasm] + flux forward coupling for R_SERtex [cytosol]
   Genes: phoE

804. L-serine transport via diffusion (extracellular to periplasm) (rev) (iso1)
   L-Serine [periplasm] + 0.712857 Outer membrane porin PhoE [extracellular space] → L-Serine [extracellular space] + flux reverse coupling for R_SERtex [cytosol]
   Genes: phoE

805. L-serine transport via diffusion (extracellular to periplasm) (iso2)
   L-Serine [extracellular space] + 0.136289 Outer membrane porin F [extracellular space] → L-Serine [periplasm] + flux forward coupling for R_SERtex [cytosol]
   Genes: ompF

806. L-serine transport via diffusion (extracellular to periplasm) (rev) (iso2)
   L-Serine [periplasm] + 0.136289 Outer membrane porin F [extracellular space] → L-Serine [extracellular space] + flux reverse coupling for R_SERtex [cytosol]
   Genes: ompF

807. L-serine transport via diffusion (extracellular to periplasm) (iso3)
   L-Serine [extracellular space] + 0.587179 Outer membrane porin N [extracellular space] → L-Serine [periplasm] + flux forward coupling for R_SERtex [cytosol]
   Genes: ompN

808. L-serine transport via diffusion (extracellular to periplasm) (rev) (iso3)
   L-Serine [periplasm] + 0.587179 Outer membrane porin N [extracellular space] → L-Serine [extracellular space] + flux reverse coupling for R_SERtex [cytosol]
   Genes: ompN

809. L-serine transport via diffusion (extracellular to periplasm) (iso4)
   L-Serine [extracellular space] + 0.134426 Outer membrane porin C [extracellular space] → L-Serine [periplasm] + flux forward coupling for R_SERtex [cytosol]
   Genes: ompC

810. L-serine transport via diffusion (extracellular to periplasm) (rev) (iso4)
   L-Serine [periplasm] + 0.134426 Outer membrane porin C [extracellular space] → L-Serine [extracellular space] + flux reverse coupling for R_SERtex [cytosol]
   Genes: ompC

811. Nitric oxide transport via diffusion (extracellular to periplasm) (iso1)
   Nitric oxide [extracellular space] + 0.712857 Outer membrane porin PhoE [extracellular space] → Nitric oxide [periplasm]
   Genes: phoE

812. Nitric oxide transport via diffusion (extracellular to periplasm) (iso1) (rev)
   Nitric oxide [periplasm] + 0.712857 Outer membrane porin PhoE [extracellular space] → Nitric oxide [extracellular space]
   Genes: phoE

813. Nitric oxide transport via diffusion (extracellular to periplasm) (iso2)
   Nitric oxide [extracellular space] + 0.136289 Outer membrane porin F [extracellular space] → Nitric oxide [periplasm]
   Genes: ompF

814. Nitric oxide transport via diffusion (extracellular to periplasm) (iso2) (rev)
   Nitric oxide [periplasm] + 0.136289 Outer membrane porin F [extracellular space] → Nitric oxide [extracellular space]
   Genes: ompF

815. Nitric oxide transport via diffusion (extracellular to periplasm) (iso3)
   Nitric oxide [extracellular space] + 0.587179 Outer membrane porin N [extracellular space] → Nitric oxide [periplasm]
   Genes: ompN

816. Nitric oxide transport via diffusion (extracellular to periplasm) (iso3) (rev)
   Nitric oxide [periplasm] + 0.587179 Outer membrane porin N [extracellular space] → Nitric oxide [extracellular space]
   Genes: ompN

817. Nitric oxide transport via diffusion (extracellular to periplasm) (iso4)
   Nitric oxide [extracellular space] + 0.134426 Outer membrane porin C [extracellular space] → Nitric oxide [periplasm]
   Genes: ompC

818. Nitric oxide transport via diffusion (extracellular to periplasm) (iso4) (rev)
   Nitric oxide [periplasm] + 0.134426 Outer membrane porin C [extracellular space] → Nitric oxide [extracellular space]
   Genes: ompC

819. Nitrious oxide transport via diffusion (extracellular to periplasm) (iso1)
   Nitrous oxide [extracellular space] + 0.712857 Outer membrane porin PhoE [extracellular space] → Nitrous oxide [periplasm] + flux forward coupling for R_N2Otex [cytosol]
   Genes: phoE

820. Nitrious oxide transport via diffusion (extracellular to periplasm) (rev) (iso1)
   Nitrous oxide [periplasm] + 0.712857 Outer membrane porin PhoE [extracellular space] → Nitrous oxide [extracellular space] + flux reverse coupling for R_N2Otex [cytosol]
   Genes: phoE

821. Nitrious oxide transport via diffusion (extracellular to periplasm) (iso2)
   Nitrous oxide [extracellular space] + 0.136289 Outer membrane porin F [extracellular space] → Nitrous oxide [periplasm] + flux forward coupling for R_N2Otex [cytosol]
   Genes: ompF

822. Nitrious oxide transport via diffusion (extracellular to periplasm) (rev) (iso2)
   Nitrous oxide [periplasm] + 0.136289 Outer membrane porin F [extracellular space] → Nitrous oxide [extracellular space] + flux reverse coupling for R_N2Otex [cytosol]
   Genes: ompF

823. Nitrious oxide transport via diffusion (extracellular to periplasm) (iso3)
   Nitrous oxide [extracellular space] + 0.587179 Outer membrane porin N [extracellular space] → Nitrous oxide [periplasm] + flux forward coupling for R_N2Otex [cytosol]
   Genes: ompN

824. Nitrious oxide transport via diffusion (extracellular to periplasm) (rev) (iso3)
   Nitrous oxide [periplasm] + 0.587179 Outer membrane porin N [extracellular space] → Nitrous oxide [extracellular space] + flux reverse coupling for R_N2Otex [cytosol]
   Genes: ompN

825. Nitrious oxide transport via diffusion (extracellular to periplasm) (iso4)
   Nitrous oxide [extracellular space] + 0.134426 Outer membrane porin C [extracellular space] → Nitrous oxide [periplasm] + flux forward coupling for R_N2Otex [cytosol]
   Genes: ompC

826. Nitrious oxide transport via diffusion (extracellular to periplasm) (rev) (iso4)
   Nitrous oxide [periplasm] + 0.134426 Outer membrane porin C [extracellular space] → Nitrous oxide [extracellular space] + flux reverse coupling for R_N2Otex [cytosol]
   Genes: ompC

827. Phenethylamine transport via diffusion (extracellular to periplasm) (iso1)
   Phenethylamine [extracellular space] + 0.712857 Outer membrane porin PhoE [extracellular space] → Phenethylamine [periplasm] + flux forward coupling for R_PEAMNtex [cytosol]
   Genes: phoE

828. Phenethylamine transport via diffusion (extracellular to periplasm) (rev) (iso1)
   Phenethylamine [periplasm] + 0.712857 Outer membrane porin PhoE [extracellular space] → Phenethylamine [extracellular space] + flux reverse coupling for R_PEAMNtex [cytosol]
   Genes: phoE

829. Phenethylamine transport via diffusion (extracellular to periplasm) (iso2)
   Phenethylamine [extracellular space] + 0.183371 Outer membrane porin F [extracellular space] → Phenethylamine [periplasm] + flux forward coupling for R_PEAMNtex [cytosol]
   Genes: ompF

830. Phenethylamine transport via diffusion (extracellular to periplasm) (rev) (iso2)
   Phenethylamine [periplasm] + 0.183371 Outer membrane porin F [extracellular space] → Phenethylamine [extracellular space] + flux reverse coupling for R_PEAMNtex [cytosol]
   Genes: ompF

831. Phenethylamine transport via diffusion (extracellular to periplasm) (iso3)
   Phenethylamine [extracellular space] + 0.587179 Outer membrane porin N [extracellular space] → Phenethylamine [periplasm] + flux forward coupling for R_PEAMNtex [cytosol]
   Genes: ompN

832. Phenethylamine transport via diffusion (extracellular to periplasm) (rev) (iso3)
   Phenethylamine [periplasm] + 0.587179 Outer membrane porin N [extracellular space] → Phenethylamine [extracellular space] + flux reverse coupling for R_PEAMNtex [cytosol]
   Genes: ompN

833. Phenethylamine transport via diffusion (extracellular to periplasm) (iso4)
   Phenethylamine [extracellular space] + 0.188196 Outer membrane porin C [extracellular space] → Phenethylamine [periplasm] + flux forward coupling for R_PEAMNtex [cytosol]
   Genes: ompC

834. Phenethylamine transport via diffusion (extracellular to periplasm) (rev) (iso4)
   Phenethylamine [periplasm] + 0.188196 Outer membrane porin C [extracellular space] → Phenethylamine [extracellular space] + flux reverse coupling for R_PEAMNtex [cytosol]
   Genes: ompC

835. Phenethylacetaldehyde transport via diffusion (extracellular to periplasm) (iso1)
   Phenylacetaldehyde [extracellular space] + 0.712857 Outer membrane porin PhoE [extracellular space] → Phenylacetaldehyde [periplasm] + flux forward coupling for R_PACALDtex [cytosol]
   Genes: phoE

836. Phenethylacetaldehyde transport via diffusion (extracellular to periplasm) (rev) (iso1)
   Phenylacetaldehyde [periplasm] + 0.712857 Outer membrane porin PhoE [extracellular space] → Phenylacetaldehyde [extracellular space] + flux reverse coupling for R_PACALDtex [cytosol]
   Genes: phoE

Subsystem: Transport, Outer Membrane Porin